# Phosphatidylcholine Biosynthesis PC(18:3(6Z,9Z,12Z)/18:2(9Z,12Z)) (SMP0166465)

Organism: Rattus norvegicus
Category: Metabolite Pathway / Metabolic

## Summary
Phosphatidylcholines (PC) are a class of phospholipids that incorporate a phosphocholine headgroup into a diacylglycerol backbone. They are the most abundant phospholipid in eukaryotic cell membranes and has both structural and signalling roles. In eukaryotes, there exist two phosphatidylcholine biosynthesis pathways: the Kennedy pathway and the methylation pathway. The Kennedy pathway begins with the direct phosphorylation of free choline into phosphocholine followed by conversion into CDP-choline and subsequently phosphatidylcholine. It is the major synthesis route in animals. The methylation pathway involves the 3 successive methylations of phosphatidylethanolamine to form phosphatidylcholine. The first reaction of the Kennedy pathway involves the cytosol-localized enzyme choline/ethanolamine kinase catalyzing the conversion of choline into phosphocholine. Second, choline-phosphate cytidylyltransferase, localized to the endoplasmic reticulum membrane, catalyzes the conversion of phosphocholine to CDP-choline. Last, choline/ethanolaminephosphotransferase catalyzes phosphatidylcholine biosynthesis from CDP-choline. It requires either magnesium or manganese ions as cofactors. A parallel Kennedy pathway forms phosphatidylethanolamine from ethanolamine - the only difference being a different enzyme, ethanolamine-phosphate cytidylyltransferase, catalyzing the second step. Phosphatidylethanolamine is also synthesized from phosphatidylserine in the mitochondrial membrane by phosphatidylserine decarboxylase. Phosphatidylethanolamine funnels into the methylation pathway in which phosphatidylethanolamine N-methyltransferase (PEMT) then catalyzes three sequential N-methylation steps to convert phosphatidylethanolamine to phosphatidylcholine. PEMT uses S-adenosyl-L-methionine as a methyl donor.

## Reactions among these elements
1. Ethanolamine + Adenosine triphosphate => O-Phosphoethanolamine + Adenosine diphosphate + Hydrogen Ion; catalysed by Choline/ethanolamine kinase (Chka)
2. Cytidine triphosphate + O-Phosphoethanolamine => Pyrophosphate + CDP-ethanolamine; catalysed by Ethanolamine-phosphate cytidylyltransferase (Pcyt2)
3. CDP-ethanolamine + DG(18:3(6Z,9Z,12Z)/18:2(9Z,12Z)/0:0) => Cytidine monophosphate + PE(18:3(6Z,9Z,12Z)/18:2(9Z,12Z)); catalysed by Choline/ethanolaminephosphotransferase
4. S-Adenosylmethionine + PE(18:3(6Z,9Z,12Z)/18:2(9Z,12Z)) => S-Adenosylhomocysteine + PE-NMe(18:3(6Z,9Z,12Z)/18:2(9Z,12Z)); catalysed by Phosphatidylethanolamine N-methyltransferase
5. PE-NMe(18:3(6Z,9Z,12Z)/18:2(9Z,12Z)) + S-Adenosylmethionine => PE-NMe2(18:3(6Z,9Z,12Z)/18:2(9Z,12Z)) + S-Adenosylhomocysteine; catalysed by Phosphatidylethanolamine N-methyltransferase
6. S-Adenosylmethionine + PE-NMe2(18:3(6Z,9Z,12Z)/18:2(9Z,12Z)) => S-Adenosylhomocysteine + PC(18:3(6Z,9Z,12Z)/18:2(9Z,12Z)); catalysed by Phosphatidylethanolamine N-methyltransferase
7. Choline + Adenosine triphosphate => Phosphorylcholine + Adenosine diphosphate; catalysed by Choline/ethanolamine kinase (Chka)
8. Phosphorylcholine + Cytidine triphosphate + Hydrogen Ion => CDP-Choline + Pyrophosphate; catalysed by Choline-phosphate cytidylyltransferase (Pcyt1a)
9. CDP-Choline + DG(18:3(6Z,9Z,12Z)/18:2(9Z,12Z)/0:0) => Cytidine monophosphate + Hydrogen Ion + PC(18:3(6Z,9Z,12Z)/18:2(9Z,12Z)); catalysed by Choline/ethanolaminephosphotransferase
10. Phosphorylcholine => CDP-Choline; catalysed by Choline-phosphate cytidylyltransferase A (Pcyt2)
11. PS(18:3(6Z,9Z,12Z)/18:2(9Z,12Z)) => PE(18:3(6Z,9Z,12Z)/18:2(9Z,12Z)) + Carbon dioxide; catalysed by Phosphatidylserine decarboxylase

## Proteins
Ethanolamine-phosphate cytidylyltransferase (Pcyt2, Q6AZ30); Ethanolamine-phosphate cytidylyltransferase (Pcyt2, O88637); Phosphatidylethanolamine N-methyltransferase (Pemt, Q08388); Phosphatidylethanolamine N-methyltransferase (Pemt, Q5BK89); Choline-phosphate cytidylyltransferase; Choline/ethanolamine kinase; Choline/EthanolaminePhosphoTransferase

## Genes in the diagram
Pcyt1b, Etnk2, Selenoi, Pisd

## Metabolites
Adenosine diphosphate; Adenosine triphosphate; Carbon dioxide; CDP-Choline; CDP-ethanolamine; Choline; Cytidine monophosphate; Cytidine triphosphate; DG(18:3(6Z,9Z,12Z)/18:2(9Z,12Z)/0:0); Ethanolamine; Hydrogen Ion; O-Phosphoethanolamine; PC(18:3(6Z,9Z,12Z)/18:2(9Z,12Z)); PE(18:3(6Z,9Z,12Z)/18:2(9Z,12Z)); PE-NMe(18:3(6Z,9Z,12Z)/18:2(9Z,12Z)); PE-NMe2(18:3(6Z,9Z,12Z)/18:2(9Z,12Z)); Phosphorylcholine; PS(18:3(6Z,9Z,12Z)/18:2(9Z,12Z)); Pyrophosphate; S-Adenosylhomocysteine; S-Adenosylmethionine

## References
PMID 10493918, PMID 15489334, PMID 22673903, PMID 15057822, PMID 15632090